# 2-Oxocarboxylic acid metabolism - Coxiella burnetii Dugway 5J108-111
KEGG pathway cbd01210
Organism: Coxiella burnetii Dugway 5J108-111 (Prokaryotes > Bacteria > other Gammaproteobacteria > Coxiella)
Projected from a reference pathway through KEGG orthologs, so not all of it need apply to this organism.
Class: Pathway map

Citrate cycle, first carbon oxidation, oxaloacetate => 2-oxoglutarate (module M00010, complete in this genome)
(1) Oxaloacetate + Acetyl-CoA => Citrate. Citrate + CoA <=> Acetyl-CoA + H2O + Oxaloacetate (R00351, EC 2.3.3.1, 2.3.3.5). Catalysed by citrate synthase: gltA (CBUD_0586); 2-methylcitrate synthase: prpC (CBUD_0820).
(2) Citrate => Isocitrate. Citrate <=> cis-Aconitate + H2O (R01325, EC 4.2.1.3). Catalysed by aconitate hydratase A / 2-methylisocitrate dehydratase: acnA (CBUD_0285). Then: Isocitrate <=> cis-Aconitate + H2O (R01900, EC 4.2.1.3). Catalysed by aconitate hydratase A / 2-methylisocitrate dehydratase: acnA. Alternatively: Citrate <=> Isocitrate (R01324, EC 4.2.1.3). Catalysed by aconitate hydratase A / 2-methylisocitrate dehydratase: acnA.
(3) Isocitrate => 2-Oxoglutarate. Isocitrate + NADP+ <=> Oxalosuccinate + NADPH + H+ (R01899, EC 1.1.1.42). Catalysed by isocitrate dehydrogenase: icd (CBUD_1288). Then: Oxalosuccinate <=> 2-Oxoglutarate + CO2 (R00268, EC 1.1.1.42). Catalysed by isocitrate dehydrogenase: icd. Alternatively: Isocitrate + NADP+ <=> 2-Oxoglutarate + CO2 + NADPH + H+ (R00267, EC 1.1.1.42). Catalysed by isocitrate dehydrogenase: icd.

Further reactions
  3-Methyl-2-oxobutanoic acid <=> L-Valine. L-Valine + 2-Oxoglutarate <=> 3-Methyl-2-oxobutanoic acid + L-Glutamate (R01214, EC 2.6.1.42). Catalysed by branched-chain amino acid aminotransferase: CBUD_1654.
  (S)-3-Methyl-2-oxopentanoic acid <=> L-Isoleucine. L-Isoleucine + 2-Oxoglutarate <=> (S)-3-Methyl-2-oxopentanoic acid + L-Glutamate (R02199, EC 2.6.1.42). Catalysed by branched-chain amino acid aminotransferase: CBUD_1654.
  L-Aspartate => 4-Phospho-L-aspartate. ATP + L-Aspartate <=> ADP + 4-Phospho-L-aspartate (R00480, EC 2.7.2.4). Catalysed by aspartate kinase: lysC (CBUD_0991).
  4-Phospho-L-aspartate => L-Aspartate 4-semialdehyde. L-Aspartate 4-semialdehyde + Orthophosphate + NADP+ <=> 4-Phospho-L-aspartate + NADPH + H+ (R02291, EC 1.2.1.11). Catalysed by aspartate-semialdehyde dehydrogenase: asd (CBUD_0940).
  Links 2-Oxoglutarate + L-Phenylalanine and L-Glutamate + Phenylpyruvate. L-Phenylalanine + 2-Oxoglutarate <=> Phenylpyruvate + L-Glutamate (R00694, EC 2.6.1.1). Catalysed by aspartate aminotransferase: aspC (CBUD_1545).
  Links 2-Oxoglutarate + L-Tyrosine and L-Glutamate + 3-(4-Hydroxyphenyl)pyruvate. L-Tyrosine + 2-Oxoglutarate <=> 3-(4-Hydroxyphenyl)pyruvate + L-Glutamate (R00734, EC 2.6.1.1). Catalysed by aspartate aminotransferase: aspC.
  2-Oxoglutarate => Succinyl-CoA. 2-Oxoglutarate + CoA + NAD+ <=> Succinyl-CoA + CO2 + NADH + H+ (R08549, EC 1.2.1.105). Catalysed by 2-oxoglutarate dehydrogenase E1 component: sucA (CBUD_0594); dihydrolipoyl dehydrogenase: lpdA (CBUD_1612); 2-oxoglutarate dehydrogenase E2 component (dihydrolipoamide succinyltransferase): sucB (CBUD_0595).
  2-Oxoadipate => Glutaryl-CoA. 2-Oxoadipate + CoA + NAD+ <=> Glutaryl-CoA + CO2 + NADH + H+ (R01933, EC 1.2.1.-). Catalysed by dihydrolipoyl dehydrogenase: lpdA; 2-oxoglutarate dehydrogenase E2 component (dihydrolipoamide succinyltransferase): sucB.
  Pyruvate => Acetyl-CoA. Pyruvate + CoA + NAD+ <=> Acetyl-CoA + CO2 + NADH + H+ (R00209, EC 1.2.1.104). Catalysed by pyruvate dehydrogenase E1 component subunit beta: pdhAB (CBUD_0700); pyruvate dehydrogenase E1 component: aceE (CBUD_1614); dihydrolipoyl dehydrogenase: lpdA; pyruvate dehydrogenase E2 component (dihydrolipoyllysine-residue acetyltransferase): aceF (CBUD_1613).
  3-Methyl-2-oxobutanoic acid => 2-Methylpropanoyl-CoA. 3-Methyl-2-oxobutanoic acid + CoA + NAD+ <=> 2-Methylpropanoyl-CoA + CO2 + NADH + H+ (R01210, EC 1.2.1.25). Catalysed by 2-oxoisovalerate dehydrogenase E1 component subunit alpha: pdhA (CBUD_0651); 2-oxoisovalerate dehydrogenase E1 component subunit beta: pdhB (CBUD_0650); dihydrolipoyl dehydrogenase: lpdA; 2-oxoisovalerate dehydrogenase E2 component (dihydrolipoyl transacylase): pdhC (CBUD_0649).
  2-Oxobutanoate <=> (S)-2-Aminobutanoate. (S)-2-Aminobutanoate + 2-Oxoglutarate <=> 2-Oxobutanoate + L-Glutamate (R10991, EC 2.6.1.42). Catalysed by branched-chain amino acid aminotransferase: CBUD_1654.
  (S)-3-Methyl-2-oxopentanoic acid => (S)-2-Methylbutanoyl-CoA. (S)-3-Methyl-2-oxopentanoic acid + CoA + NAD+ <=> (S)-2-Methylbutanoyl-CoA + CO2 + NADH + H+ (R03171, EC 1.2.1.25). Catalysed by 2-oxoisovalerate dehydrogenase E1 component subunit alpha: pdhA; 2-oxoisovalerate dehydrogenase E1 component subunit beta: pdhB; dihydrolipoyl dehydrogenase: lpdA; 2-oxoisovalerate dehydrogenase E2 component (dihydrolipoyl transacylase): pdhC.
  Oxaloacetate <=> L-Aspartate. L-Aspartate + 2-Oxoglutarate <=> Oxaloacetate + L-Glutamate (R00355, EC 2.6.1.1). Catalysed by aspartate aminotransferase: aspC.
  4-Methyl-2-oxopentanoate <=> L-Leucine. L-Leucine + 2-Oxoglutarate <=> 4-Methyl-2-oxopentanoate + L-Glutamate (R01090, EC 2.6.1.42). Catalysed by branched-chain amino acid aminotransferase: CBUD_1654.
  4-Methyl-2-oxopentanoate => 3-Methylbutanoyl-CoA. 4-Methyl-2-oxopentanoate + CoA + NAD+ <=> 3-Methylbutanoyl-CoA + CO2 + NADH + H+ (R01651, EC 1.2.1.25). Catalysed by 2-oxoisovalerate dehydrogenase E1 component subunit alpha: pdhA; 2-oxoisovalerate dehydrogenase E1 component subunit beta: pdhB; dihydrolipoyl dehydrogenase: lpdA; 2-oxoisovalerate dehydrogenase E2 component (dihydrolipoyl transacylase): pdhC.
  Links 2-Oxo-5-methylthiopentanoic acid and Homomethionine. 2-Oxo-5-methylthiopentanoic acid + L-Amino acid <=> Homomethionine + 2-Oxo acid (R08622, EC 2.6.1.-). Catalysed by branched-chain amino acid aminotransferase: CBUD_1654.
  Links 2-Oxo-6-methylthiohexanoic acid and Dihomomethionine. 2-Oxo-6-methylthiohexanoic acid + L-Amino acid <=> Dihomomethionine + 2-Oxo acid (R08626, EC 2.6.1.-). Catalysed by branched-chain amino acid aminotransferase: CBUD_1654.

Modules complete in this genome
  Citrate cycle, first carbon oxidation, oxaloacetate => 2-oxoglutarate (M00010)
  Citrate cycle, second carbon oxidation, 2-oxoglutarate => oxaloacetate (M00011)
  Pyruvate oxidation, pyruvate => acetyl-CoA (M00307)
